Pseudomonas_E_sp_S36_bc31_testmultiplegenomes (TheMEMOLab/SalmonMicrobialGenomeAtlas_SMGA): Glycine, serine, alanine, and threonine metabolism
Organism: an organism or community that the file does not name
26 reactions and 50 genes.

reaction | equation | compartment | EC | gene rule | PMID
AACTOOR: Aminoacetone:Oxygen Oxidoreductase (Deaminating) (Flavin-Containing) | ammonioacetone + H2O + O2 -> Hydrogen peroxide + methylglyoxal + Ammonium | cytosol | 1.4.3.21, 1.4.3.4, 1.4.3.6 | Pseudomonas_E_sp._S36_bc31__testmultiplegenomes.RAST.CDS.4649 or Pseudomonas_E_sp._S36_bc31__testmultiplegenomes.RAST.CDS.5245 | -
ASPKi: aspartate kinase, irreversible | L-aspartate + ATP -> 4-Phospho-L-aspartate + ADP | cytosol | - | Pseudomonas_E_sp._S36_bc31__testmultiplegenomes.RAST.CDS.5783 | -
ASAD: aspartate-semialdehyde dehydrogenase | L-Aspartate 4-semialdehyde + NADP+ + phosphate <-> 4-Phospho-L-aspartate + H+ + NADPH | cytosol | 1.2.1.11 | Pseudomonas_E_sp._S36_bc31__testmultiplegenomes.RAST.CDS.2112 or Pseudomonas_E_sp._S36_bc31__testmultiplegenomes.RAST.CDS.2816 | -
CHOLSH: Choline sulfate sulfohydrolase | Choline sulfate + H2O -> Choline + H+ + sulfate | cytosol | 3.1.6.6 | Pseudomonas_E_sp._S36_bc31__testmultiplegenomes.RAST.CDS.4110 | -
CHOLD: choline dehydrogenase | Choline + NAD+ -> betaine aldehyde + H+ + NADH | cytosol | 1.1.1, 1.1.1.1 | Pseudomonas_E_sp._S36_bc31__testmultiplegenomes.RAST.CDS.4695 or (Pseudomonas_E_sp._S36_bc31__testmultiplegenomes.RAST.CDS.724 or Pseudomonas_E_sp._S36_bc31__testmultiplegenomes.RAST.CDS.4840 or Pseudomonas_E_sp._S36_bc31__testmultiplegenomes.RAST.CDS.2756 or Pseudomonas_E_sp._S36_bc31__testmultiplegenomes.RAST.CDS.1508 or Pseudomonas_E_sp._S36_bc31__testmultiplegenomes.RAST.CDS.6061 or Pseudomonas_E_sp._S36_bc31__testmultiplegenomes.RAST.CDS.1652) | -
BETALDHx: betaine-aldehyde dehydrogenase | betaine aldehyde + H2O + NAD+ -> glycine betaine + 2 H+ + NADH | cytosol | 1.2.1.8 | Pseudomonas_E_sp._S36_bc31__testmultiplegenomes.RAST.CDS.4697 or Pseudomonas_E_sp._S36_bc31__testmultiplegenomes.RAST.CDS.4696 | -
BETALDHy: betaine-aldehyde dehydrogenase | betaine aldehyde + H2O + NADP+ -> glycine betaine + 2 H+ + NADPH | cytosol | 1.2.1.8 | Pseudomonas_E_sp._S36_bc31__testmultiplegenomes.RAST.CDS.4697 or Pseudomonas_E_sp._S36_bc31__testmultiplegenomes.RAST.CDS.4696 | -
GLYD: glycerate dehydrogenase | H+ + 3-hydroxypyruvate + NADH <-> D-glycerate + NAD+ | cytosol | - | Pseudomonas_E_sp._S36_bc31__testmultiplegenomes.RAST.CDS.3149 or Pseudomonas_E_sp._S36_bc31__testmultiplegenomes.RAST.CDS.5274 | -
GLYDy: Glycerate dehydrogenase (NADP) | H+ + 3-hydroxypyruvate + NADPH <-> D-glycerate + NADP+ | cytosol | - | Pseudomonas_E_sp._S36_bc31__testmultiplegenomes.RAST.CDS.3149 | -
HSDx: homoserine dehydrogenase (NADH) | L-homoserine + NAD+ <-> L-Aspartate 4-semialdehyde + H+ + NADH | cytosol | - | Pseudomonas_E_sp._S36_bc31__testmultiplegenomes.RAST.CDS.3051 | -
HSDy: homoserine dehydrogenase (NADPH) | L-homoserine + NADP+ <-> L-Aspartate 4-semialdehyde + H+ + NADPH | cytosol | 1.1.1.3 | Pseudomonas_E_sp._S36_bc31__testmultiplegenomes.RAST.CDS.3051 | -
HSK: homoserine kinase | ATP + L-homoserine -> ADP + H+ + O-phosphonato-L-homoserine(2-) | cytosol | 2.7.1.39 | Pseudomonas_E_sp._S36_bc31__testmultiplegenomes.RAST.CDS.2254 or Pseudomonas_E_sp._S36_bc31__testmultiplegenomes.RAST.CDS.4078 | -
THRS: Threonine Synthase | H2O + O-phosphonato-L-homoserine(2-) -> phosphate + L-threonine | cytosol | 4.2.3.1 | Pseudomonas_E_sp._S36_bc31__testmultiplegenomes.RAST.CDS.3050 | -
THRAr: Threonine Aldolase | L-threonine <-> Acetaldehyde + Glycine | cytosol | - | Pseudomonas_E_sp._S36_bc31__testmultiplegenomes.RAST.CDS.5781 or Pseudomonas_E_sp._S36_bc31__testmultiplegenomes.RAST.CDS.4730 | -
GCCa: glycine-cleavage complex | Glycine + H+ + Lipoylprotein -> S-Aminomethyldihydrolipoylprotein + CO2 | cytosol | 1.4.4.2 | Pseudomonas_E_sp._S36_bc31__testmultiplegenomes.RAST.CDS.4521 or Pseudomonas_E_sp._S36_bc31__testmultiplegenomes.RAST.CDS.5653 | -
GCCb: glycine cleavage complex | S-Aminomethyldihydrolipoylprotein + 5,6,7,8-Tetrahydrofolate -> Dihydrolipolprotein + 5,10-Methylenetetrahydrofolate + Ammonium | cytosol | 2.1.2.10 | (Pseudomonas_E_sp._S36_bc31__testmultiplegenomes.RAST.CDS.4520 or Pseudomonas_E_sp._S36_bc31__testmultiplegenomes.RAST.CDS.5654) and (Pseudomonas_E_sp._S36_bc31__testmultiplegenomes.RAST.CDS.5651 or Pseudomonas_E_sp._S36_bc31__testmultiplegenomes.RAST.CDS.4519) | -
GCCc: glycine-cleavage complex | Dihydrolipolprotein + NAD+ -> H+ + Lipoylprotein + NADH | cytosol | 1.8.1.4 | Pseudomonas_E_sp._S36_bc31__testmultiplegenomes.RAST.CDS.4262 | -
GHMT2r: Glycine Hydroxymethyltransferase, Reversible | L-serine + 5,6,7,8-Tetrahydrofolate <-> Glycine + H2O + 5,10-Methylenetetrahydrofolate | cytosol | 2.1.2.1 | Pseudomonas_E_sp._S36_bc31__testmultiplegenomes.RAST.CDS.4732 or Pseudomonas_E_sp._S36_bc31__testmultiplegenomes.RAST.CDS.5093 | -
THRD_L: L-Threonine Deaminase | L-threonine -> 2-Oxobutanoate + Ammonium | cytosol | 4.3.1.19 | Pseudomonas_E_sp._S36_bc31__testmultiplegenomes.RAST.CDS.925 or Pseudomonas_E_sp._S36_bc31__testmultiplegenomes.RAST.CDS.4567 | -
PGCDr: 3-Phospho-D-glycerateNAD+ 2-oxidoreductase | 3-Phospho-D-glycerate + NAD+ <-> 3-phosphonatooxypyruvate(3-) + H+ + NADH | cytosol | - | Pseudomonas_E_sp._S36_bc31__testmultiplegenomes.RAST.CDS.2383 or Pseudomonas_E_sp._S36_bc31__testmultiplegenomes.RAST.CDS.1313 or Pseudomonas_E_sp._S36_bc31__testmultiplegenomes.RAST.CDS.2678 or Pseudomonas_E_sp._S36_bc31__testmultiplegenomes.RAST.CDS.1750 or Pseudomonas_E_sp._S36_bc31__testmultiplegenomes.RAST.CDS.4560 | -
PSERT: Phosphoserine Transaminase | 3-phosphonatooxypyruvate(3-) + L-glutamate -> 2-Oxoglutarate + O-Phospho-L-serine | cytosol | 2.6.1.52 | Pseudomonas_E_sp._S36_bc31__testmultiplegenomes.RAST.CDS.6119 | -
PSP_L: Phosphoserine Phosphatase (L-Serine) | H2O + O-Phospho-L-serine -> phosphate + L-serine | cytosol | 3.1.3.3 | Pseudomonas_E_sp._S36_bc31__testmultiplegenomes.RAST.CDS.748 or (Pseudomonas_E_sp._S36_bc31__testmultiplegenomes.RAST.CDS.2340 or Pseudomonas_E_sp._S36_bc31__testmultiplegenomes.RAST.CDS.4589 or Pseudomonas_E_sp._S36_bc31__testmultiplegenomes.RAST.CDS.2254 or Pseudomonas_E_sp._S36_bc31__testmultiplegenomes.RAST.CDS.4569 or Pseudomonas_E_sp._S36_bc31__testmultiplegenomes.RAST.CDS.3609) | -
PSP_D: phosphoserine phosphatase (d_Serine) | H2O + D-O-Phosphoserine -> phosphate + D-serine | cytosol | 3.1.3.3 | Pseudomonas_E_sp._S36_bc31__testmultiplegenomes.RAST.CDS.748 | -
SERD_D: d_Serine deaminase | D-serine -> Ammonium + Pyruvate | cytosol | 4.3.1.18 | Pseudomonas_E_sp._S36_bc31__testmultiplegenomes.RAST.CDS.1282 | -
SARCOX: sarcosine oxidase | H2O + O2 + Sarcosine -> formaldehyde + Glycine + Hydrogen peroxide | cytosol | 1.5.3.1 | Pseudomonas_E_sp._S36_bc31__testmultiplegenomes.RAST.CDS.4734 or (Pseudomonas_E_sp._S36_bc31__testmultiplegenomes.RAST.CDS.4733 and Pseudomonas_E_sp._S36_bc31__testmultiplegenomes.RAST.CDS.4735) or Pseudomonas_E_sp._S36_bc31__testmultiplegenomes.RAST.CDS.4736 | -
THRA2i: L-allo-Threonine Aldolase | L-Allo-threonine -> Acetaldehyde + Glycine | cytosol | - | Pseudomonas_E_sp._S36_bc31__testmultiplegenomes.RAST.CDS.5781 or Pseudomonas_E_sp._S36_bc31__testmultiplegenomes.RAST.CDS.4730 | -

Genes: Pseudomonas_E_sp._S36_bc31__testmultiplegenomes.RAST.CDS.4649, Pseudomonas_E_sp._S36_bc31__testmultiplegenomes.RAST.CDS.5245, Pseudomonas_E_sp._S36_bc31__testmultiplegenomes.RAST.CDS.2112, Pseudomonas_E_sp._S36_bc31__testmultiplegenomes.RAST.CDS.2816, Pseudomonas_E_sp._S36_bc31__testmultiplegenomes.RAST.CDS.5783, Pseudomonas_E_sp._S36_bc31__testmultiplegenomes.RAST.CDS.4697, Pseudomonas_E_sp._S36_bc31__testmultiplegenomes.RAST.CDS.4696, Pseudomonas_E_sp._S36_bc31__testmultiplegenomes.RAST.CDS.4695, Pseudomonas_E_sp._S36_bc31__testmultiplegenomes.RAST.CDS.724, Pseudomonas_E_sp._S36_bc31__testmultiplegenomes.RAST.CDS.4840, Pseudomonas_E_sp._S36_bc31__testmultiplegenomes.RAST.CDS.2756, Pseudomonas_E_sp._S36_bc31__testmultiplegenomes.RAST.CDS.1508, Pseudomonas_E_sp._S36_bc31__testmultiplegenomes.RAST.CDS.6061, Pseudomonas_E_sp._S36_bc31__testmultiplegenomes.RAST.CDS.1652, Pseudomonas_E_sp._S36_bc31__testmultiplegenomes.RAST.CDS.4110, Pseudomonas_E_sp._S36_bc31__testmultiplegenomes.RAST.CDS.4521, Pseudomonas_E_sp._S36_bc31__testmultiplegenomes.RAST.CDS.5653, Pseudomonas_E_sp._S36_bc31__testmultiplegenomes.RAST.CDS.4520, Pseudomonas_E_sp._S36_bc31__testmultiplegenomes.RAST.CDS.5654, Pseudomonas_E_sp._S36_bc31__testmultiplegenomes.RAST.CDS.5651, Pseudomonas_E_sp._S36_bc31__testmultiplegenomes.RAST.CDS.4519, Pseudomonas_E_sp._S36_bc31__testmultiplegenomes.RAST.CDS.4262, Pseudomonas_E_sp._S36_bc31__testmultiplegenomes.RAST.CDS.4732, Pseudomonas_E_sp._S36_bc31__testmultiplegenomes.RAST.CDS.5093, Pseudomonas_E_sp._S36_bc31__testmultiplegenomes.RAST.CDS.3149, Pseudomonas_E_sp._S36_bc31__testmultiplegenomes.RAST.CDS.5274, Pseudomonas_E_sp._S36_bc31__testmultiplegenomes.RAST.CDS.3051, Pseudomonas_E_sp._S36_bc31__testmultiplegenomes.RAST.CDS.2254, Pseudomonas_E_sp._S36_bc31__testmultiplegenomes.RAST.CDS.4078, Pseudomonas_E_sp._S36_bc31__testmultiplegenomes.RAST.CDS.2383, Pseudomonas_E_sp._S36_bc31__testmultiplegenomes.RAST.CDS.1313, Pseudomonas_E_sp._S36_bc31__testmultiplegenomes.RAST.CDS.2678, Pseudomonas_E_sp._S36_bc31__testmultiplegenomes.RAST.CDS.1750, Pseudomonas_E_sp._S36_bc31__testmultiplegenomes.RAST.CDS.4560, Pseudomonas_E_sp._S36_bc31__testmultiplegenomes.RAST.CDS.6119, Pseudomonas_E_sp._S36_bc31__testmultiplegenomes.RAST.CDS.748, Pseudomonas_E_sp._S36_bc31__testmultiplegenomes.RAST.CDS.2340, Pseudomonas_E_sp._S36_bc31__testmultiplegenomes.RAST.CDS.4589, Pseudomonas_E_sp._S36_bc31__testmultiplegenomes.RAST.CDS.4569, Pseudomonas_E_sp._S36_bc31__testmultiplegenomes.RAST.CDS.3609, Pseudomonas_E_sp._S36_bc31__testmultiplegenomes.RAST.CDS.4734, Pseudomonas_E_sp._S36_bc31__testmultiplegenomes.RAST.CDS.4733, Pseudomonas_E_sp._S36_bc31__testmultiplegenomes.RAST.CDS.4735, Pseudomonas_E_sp._S36_bc31__testmultiplegenomes.RAST.CDS.4736, Pseudomonas_E_sp._S36_bc31__testmultiplegenomes.RAST.CDS.1282, Pseudomonas_E_sp._S36_bc31__testmultiplegenomes.RAST.CDS.5781, Pseudomonas_E_sp._S36_bc31__testmultiplegenomes.RAST.CDS.4730, Pseudomonas_E_sp._S36_bc31__testmultiplegenomes.RAST.CDS.925, Pseudomonas_E_sp._S36_bc31__testmultiplegenomes.RAST.CDS.4567, Pseudomonas_E_sp._S36_bc31__testmultiplegenomes.RAST.CDS.3050